One subsystem of model_synecho (BioSystemsUM/biomeneco), a genome-scale metabolic model of an organism or community that the file does not name: 8 reactions and 4 genes.

reaction | equation | compartment | EC | gene rule | PMID
Demethylcitalopram + Oxygen + H2O => Citalopram aldehyde + Methylamine + Hydrogen peroxide | Oxygen + Demethylcitalopram + H2O + H+ → Citalopram aldehyde + Methylamine + Hydrogen peroxide | cytoplasmic | 1.4.3.4 | WP_010873371.1 | -
Morphine + [Oxidized NADPH---hemoprotein reductase] + Formaldehyde + H2O => Codeine + [Reduced NADPH---hemoprotein reductase] + Oxygen | [Oxidized NADPH---hemoprotein reductase] + Morphine + Formaldehyde + H2O → Oxygen + Codeine + [Reduced NADPH---hemoprotein reductase] | cytoplasmic | 1.1.1.6 | WP_010872960.1 | -
Aldoifosfamide => Isophosphoramide mustard + Acrolein | Aldoifosfamide → Isophosphoramide mustard + Acrolein + H+ | cytoplasmic | - | - | -
Tamoxifen + NADPH + Oxygen + H+ => Hydroxytamoxifen + NADP+ + H2O | NADPH + Oxygen + Tamoxifen + H+ → NADP+ + Hydroxytamoxifen + H2O | cytoplasmic | 6.3.5.11 | WP_010871650.1 | -
Aldophosphamide => Phosphoramide mustard + Acrolein | Aldophosphamide → Phosphoramide mustard + Acrolein + H+ | cytoplasmic | - | - | -
Aldophosphamide + NAD+ + H2O => Carboxyphosphamide + NADH + H+ | Aldophosphamide + NAD+ + H2O → Carboxyphosphamide + NADH + H+ | cytoplasmic | 1.1.1.1 | WP_010871793.1 | -
4-Hydroxy-5-phenyltetrahydro-1,3-oxazin-2-one + NAD+ => 5-Phenyl-1,3-oxazinane-2,4-dione + NADH + H+ | 4-Hydroxy-5-phenyltetrahydro-1,3-oxazin-2-one + NAD+ → NADH + 5-Phenyl-1,3-oxazinane-2,4-dione + H+ | cytoplasmic | 1.1.1.1 | WP_010871793.1 | -
Didemethylcitalopram + H2O + Oxygen => Citalopram aldehyde + Ammonia + Hydrogen peroxide | Oxygen + Didemethylcitalopram + H2O + H+ → Citalopram aldehyde + Ammonia + Hydrogen peroxide | cytoplasmic | 1.4.3.4 | WP_010873371.1 | -

Genes: WP_010873371.1, WP_010872960.1, WP_010871650.1, WP_010871793.1

Subsystem: Drug metabolism - cytochrome P450